# Cardiolipin Biosynthesis CL(i-14:0/i-14:0/16:0/23:0) (SMP0392428)

Organism: Homo sapiens
Category: Metabolite Pathway / Metabolic

## Reactions among these elements
1. Dihydroxyacetone phosphate + NADH => Glycerol 3-phosphate + NAD; catalyst: Glycerol-3-phosphate dehydrogenase [NAD(+)], cytoplasmic (GPD1)
2. Isotetradecanoyl-CoA + Glycerol 3-phosphate => Coenzyme A + LysoPA(i-14:0/0:0); catalyst: Glycerol-3-phosphate acyltransferase (GPAM)
3. LysoPA(i-14:0/0:0) + Isotetradecanoyl-CoA => PA(i-14:0/i-14:0) + Coenzyme A; catalyst: 1-Acyl-sn-glycerol-3-phosphate acyltransferase epsilon (AGPAT5)
4. Cytidine triphosphate + PA(i-14:0/i-14:0) => Pyrophosphate + CDP-DG(i-14:0/i-14:0); catalyst: Phosphatidate cytidylyltransferase 2 (CDS2)
5. CDP-DG(i-14:0/i-14:0) + Glycerol 3-phosphate => PGP(i-14:0/i-14:0) + Cytidine monophosphate; catalyst: CDP-diacylglycerol--glycerol-3-phosphate 3-phosphatidyltransferase, mitochondrial (PGS1)

## Proteins
Glycerol-3-phosphate dehydrogenase [NAD(+)], cytoplasmic (GPD1, P21695); 1-Acyl-sn-glycerol-3-phosphate acyltransferase epsilon (AGPAT5, Q9NUQ2); Phosphatidate cytidylyltransferase 2 (CDS2, O95674); CDP-diacylglycerol--glycerol-3-phosphate 3-phosphatidyltransferase, mitochondrial (PGS1, Q32NB8); Phosphatidylglycerophosphatase and protein-tyrosine phosphatase 1 (PTPMT1, Q8WUK0); Cardiolipin synthase (CRLS1, Q9UJA2); Glycerol-3-phosphate acyltransferase

## Genes in the diagram
GPAM

## Metabolites
CDP-DG(i-14:0/i-14:0); Coenzyme A; Cytidine monophosphate; Cytidine triphosphate; Dihydroxyacetone phosphate; Glycerol 3-phosphate; Hydrogen Ion; Isotetradecanoyl-CoA; LysoPA(i-14:0/0:0); NAD; NADH; PA(i-14:0/i-14:0); PG(16:0/16:0); PGP(i-14:0/i-14:0); Phosphate; Pyrophosphate; Water

## Description
Cardiolipin (CL) is an important component of the inner mitochondrial membrane where it constitutes about 20% of the total lipid composition. It is essential for the optimal function of numerous enzymes that are involved in mitochondrial energy metabolism (Wikipedia). Cardiolipin biosynthesis occurs mainly in the mitochondria, but there also exists an alternative synthesis route for CDP-diacylglycerol that takes place in the endoplasmic reticulum. This second route may supplement this pathway. All membrane-localized enzymes are coloured dark green in the image. First, dihydroxyacetone phosphate (or glycerone phosphate) from glycolysis is used by the cytosolic enzyme glycerol-3-phosphate dehydrogenase [NAD(+)] to synthesize sn-glycerol 3-phosphate. Second, the mitochondrial outer membrane enzyme glycerol-3-phosphate acyltransferase esterifies an acyl-group to the sn-1 position of sn-glycerol 3-phosphate to form 1-acyl-sn-glycerol 3-phosphate (lysophosphatidic acid or LPA). Third, the enzyme 1-acyl-sn-glycerol-3-phosphate acyltransferase converts LPA into phosphatidic acid (PA or 1,2-diacyl-sn-glycerol 3-phosphate) by esterifying an acyl-group to the sn-2 position of the glycerol backbone. PA is then transferred to the inner mitochondrial membrane to continue cardiolipin synthesis. Fourth, magnesium-dependent phosphatidate cytidylyltransferase catalyzes the conversion of PA into CDP-diacylglycerol. Fifth, CDP-diacylglycerol--glycerol-3-phosphate 3-phosphatidyltransferase synthesizes phosphatidylglycerophosphate (PGP). Sixth, phosphatidylglycerophosphatase and protein-tyrosine phosphatase dephosphorylates PGP to form phosphatidylglycerol (PG). Last, cardiolipin synthase catalyzes the synthesis of cardiolipin by transferring a phosphatidyl group from a second CDP-diacylglycerol to PG. It requires a divalent metal cation cofactor.

## References
PMID 16678169, PMID 21173190, PMID 22409430, PMID 18238778, PMID 24549054, PMID 7772607, PMID 14702039, PMID 17974005